208479.0 (lanl/friendlyNets): Cysteine and methionine metabolism
Organism: Enterocloster bolteae
20 reactions and 26 genes.
The model file names no subsystems; reactions are grouped by the subsystem or pathway that their identifiers have in BiGG, VMH, KEGG or MetaCyc, so a group may be only a fragment of its pathway.

1. acetyl-CoA:L-serine O-acetyltransferase, EC 2.3.1.30
   Acetyl-CoA + L-Serine => CoA + O-Acetyl-L-serine  (cytosol)
   Genes: UOX68917.1

2. O3-acetyl-L-serine:hydrogen-sulfide 2-amino-2-carboxyethyltransferase, EC 2.5.1.47, 2.5.1.65
   H2S + O-Acetyl-L-serine => Acetate + L-Cysteine  (cytosol)
   Genes: UOX69318.1

3. L-Cysteine:2-oxoglutarate aminotransferase, EC 2.6.1.1, 2.6.1.3
   2-Oxoglutarate + L-Cysteine <=> Mercaptopyruvate + L-Glutamate  (cytosol)
   Genes: UOX70480.1 or UOX69722.1 or UOX69885.1 or UOX68133.1 or UOX72534.1 or UOX67475.1 or UOX70457.1

4. O-Succinyl-L-homoserine succinate-lyase (adding cysteine), EC 2.5.1.48, 4.2.99.9
   L-Cysteine + O-Succinyl-L-homoserine <=> (2R)-2-azaniumyl-4-{[(2R)-2-azaniumyl-2-carboxylatoethyl]sulfanyl}butanoate + Succinate + H+  (cytosol)
   Genes: UOX69455.1 or UOX71681.1 or UOX69285.1

5. S-Adenosyl-L-homocysteine homocysteinylribohydrolase, EC 3.2.2.9
   H2O + S-Adenosyl-homocysteine <=> Adenine + S-Ribosylhomocysteine  (cytosol)
   Genes: UOX69185.1 or UOX71971.1

6. Methylthioadenosine methylthioribohydrolase, EC 3.2.2.16, 3.2.2.9
   5-Methylthioadenosine + H2O <=> Adenine + 5-Methylthio-D-ribose  (cytosol)
   Genes: (UOX69185.1 or UOX71971.1) and (UOX69185.1 or UOX71971.1)

7. S-methyl-5'-thioadenosine:phosphate S-methyl-5-thio-alpha-D-ribosyl-transferase, EC 2.4.2.28
   Phosphate + 5-Methylthioadenosine <=> Adenine + methylthioribose-1-phosphate  (cytosol)
   Genes: UOX69246.1

8. 5-Methylthio-5-deoxy-D-ribose-1-phosphate ketol-isomerase, EC 5.3.1.23
   methylthioribose-1-phosphate <=> methylthioribulose-1-phosphate  (cytosol)
   Genes: UOX69260.1

9. ATP:S5-methyl-5-thio-D-ribose 1-phosphotransferase, EC 2.7.1.100
   ATP + 5-Methylthio-D-ribose => ADP + H+ + methylthioribose-1-phosphate  (cytosol)
   Genes: UOX69261.1

10. O-acetyl-L-homoserine:hydrogen sulfide S-(3-amino-3-carboxypropyl)transferase, EC 2.5.1.49, 4.2.99.10
   H2S + O-Acetyl-L-homoserine => Acetate + Homocysteine  (cytosol)
   Genes: UOX69455.1 or UOX71681.1 or UOX69285.1

11. 5-Methyltetrahydrofolate:L-homocysteine S-methyltransferase, EC 2.1.1.13
   Homocysteine + 5-Methyltetrahydrofolate <=> L-Methionine + Tetrahydrofolate  (cytosol)
   Genes: UOX71507.1 or UOX71509.1

12. ATP:L-methionine S-adenosyltransferase, EC 2.5.1.6
   H2O + ATP + L-Methionine => Phosphate + PPi + S-Adenosyl-L-methionine + H+  (cytosol)
   Genes: UOX69425.1

13. S-adenosyl-L-methionine carboxy-lyase [(5-deoxy-5-adenosyl)(3-aminopropyl)methylsulfonium-forming], EC 4.1.1.50
   S-Adenosyl-L-methionine + H+ => CO2 + S-Adenosylmethioninamine  (cytosol)
   Genes: UOX68368.1

14. S-Adenosylmethioninamine:putrescine 3-aminopropyltransferase, EC 2.5.1.16
   S-Adenosylmethioninamine + Putrescine => H+ + 5-Methylthioadenosine + Spermidine  (cytosol)
   Genes: UOX68365.1

15. L-methionine:oxidized-thioredoxin S-oxidoreductase, EC 1.8.4.13, 1.8.4.14
   H2O + L-Methionine + trdox <=> L-Methionine S-oxide + trdrd  (cytosol)
   Genes: UOX72107.1

16. O-acetyl-L-homoserine acetate-lyase (L-homocysteine forming)
   O-Acetyl-L-homoserine + H2S2O3 + trdrd => Acetate + H+ + Sulfite + Homocysteine + trdox  (cytosol)
   Genes: UOX69455.1 or UOX71681.1 or UOX69285.1

17. S-Adenosyl-L-homocysteine hydrolase, EC 3.3.1.1
   H2O + S-Adenosyl-homocysteine <=> Homocysteine + Adenosine  (cytosol)
   Genes: UOX68817.1

18. Succinyl-CoA:L-homoserine O-succinyltransferase, EC 2.3.1.46
   Succinyl-CoA + L-Homoserine => CoA + O-Succinyl-L-homoserine  (cytosol)
   Genes: UOX72675.1

19. O4-succinyl-L-homoserine:hydrogen sulfide S-(3-amino-3-carboxypropyl)transferase, EC 2.5.1.-, 2.5.1.48
   O-Succinyl-L-homoserine + H2S => Succinate + Homocysteine  (cytosol)
   Genes: UOX69455.1 or UOX71681.1 or UOX69285.1

20. 2,3-diketo-5-methylthiopentyl-1-phosphate keto---enol-isomerase, EC 3.1.3.77, 5.3.2.5
   2,3-diketo5-methylthio-1-phosphopentane <=> 2-Hydroxy-3-keto-5-methylthiopentenyl-1-phosphate  (cytosol)
   Genes: UOX70078.1